# Metabolic pathways - Brucella abortus BDW (part 7 of 8)
KEGG pathway babb01100
Organism: Brucella abortus BDW (Prokaryotes > Bacteria > Alphaproteobacteria > Brucella)
Genes are placed on KEGG's reference pathway by orthology. The organism may not use every step.

## Further reactions
* 1-(5'-Phosphoribosyl)-5-amino-4-imidazolecarboxamide <=> 5-Amino-4-imidazolecarboxyamide. 1-(5'-Phosphoribosyl)-5-amino-4-imidazolecarboxamide + Diphosphate <=> 5-Amino-4-imidazolecarboxyamide + 5-Phospho-alpha-D-ribose 1-diphosphate (R04378, EC 2.4.2.7). Catalysed by adenine phosphoribosyltransferase: apt.
* Hypoxanthine <=> Adenine. Adenine + H2O <=> Hypoxanthine + Ammonia (R01244, EC 3.5.4.2). Catalysed by adenine deaminase: ade (DK48_2131).
* IMP <=> Hypoxanthine. IMP + Diphosphate <=> Hypoxanthine + 5-Phospho-alpha-D-ribose 1-diphosphate (R01132, EC 2.4.2.8). Catalysed by hypoxanthine phosphoribosyltransferase: hpt.
* Dimethylallyl diphosphate <=> tRNA containing 6-isopentenyladenosine. Dimethylallyl diphosphate + tRNA adenine <=> Diphosphate + tRNA containing 6-isopentenyladenosine (R01122, EC 2.5.1.75). Catalysed by tRNA dimethylallyltransferase: miaA (DK48_743).
* 3-Methyl-2-oxobutanoic acid <=> [Dihydrolipoyllysine-residue (2-methylpropanoyl)transferase] S-(2-methylpropanoyl)dihydrolipoyllysine. 3-Methyl-2-oxobutanoic acid + Enzyme N6-(lipoyl)lysine <=> [Dihydrolipoyllysine-residue (2-methylpropanoyl)transferase] S-(2-methylpropanoyl)dihydrolipoyllysine + CO2 (R01701, EC 1.2.4.4). Catalysed by 2-oxoisovalerate dehydrogenase E1 component subunit alpha: bkdA1; 2-oxoisovalerate dehydrogenase E1 component subunit beta: bkdA2; 2-oxoisovalerate dehydrogenase E1 component: DK48_2656, DK48_2811.
* 2-Oxobutanoate <=> 2-(alpha-Hydroxypropyl)thiamine diphosphate. 2-Oxobutanoate + Thiamin diphosphate <=> 2-(alpha-Hydroxypropyl)thiamine diphosphate + CO2 (R10996, EC 1.2.4.4). Catalysed by 2-oxoisovalerate dehydrogenase E1 component subunit alpha: bkdA1; 2-oxoisovalerate dehydrogenase E1 component subunit beta: bkdA2; 2-oxoisovalerate dehydrogenase E1 component: DK48_2656, DK48_2811.
* 2-(alpha-Hydroxypropyl)thiamine diphosphate <=> Enzyme N6-(S-propyldihydrolipoyl)lysine. 2-(alpha-Hydroxypropyl)thiamine diphosphate + Enzyme N6-(lipoyl)lysine <=> Enzyme N6-(S-propyldihydrolipoyl)lysine + Thiamin diphosphate (R10997, EC 1.2.4.4). Catalysed by 2-oxoisovalerate dehydrogenase E1 component subunit alpha: bkdA1; 2-oxoisovalerate dehydrogenase E1 component subunit beta: bkdA2; 2-oxoisovalerate dehydrogenase E1 component: DK48_2656, DK48_2811.
* (S)-3-Methyl-2-oxopentanoic acid <=> [Dihydrolipoyllysine-residue (2-methylpropanoyl)transferase] S-(2-methylbutanoyl)dihydrolipoyllysine. (S)-3-Methyl-2-oxopentanoic acid + Enzyme N6-(lipoyl)lysine <=> [Dihydrolipoyllysine-residue (2-methylpropanoyl)transferase] S-(2-methylbutanoyl)dihydrolipoyllysine + CO2 (R04225, EC 1.2.4.4). Catalysed by 2-oxoisovalerate dehydrogenase E1 component subunit alpha: bkdA1; 2-oxoisovalerate dehydrogenase E1 component subunit beta: bkdA2; 2-oxoisovalerate dehydrogenase E1 component: DK48_2656, DK48_2811.
* (S)-2-Methylbutanoyl-CoA <=> [Dihydrolipoyllysine-residue (2-methylpropanoyl)transferase] S-(2-methylbutanoyl)dihydrolipoyllysine. (S)-2-Methylbutanoyl-CoA + Enzyme N6-(dihydrolipoyl)lysine <=> CoA + [Dihydrolipoyllysine-residue (2-methylpropanoyl)transferase] S-(2-methylbutanoyl)dihydrolipoyllysine (R03174, EC 2.3.1.168). Catalysed by 2-oxoisovalerate dehydrogenase E2 component (dihydrolipoyl transacylase): bkdB.
* alpha-D-Glucose <=> D-Fructose (R00878, EC 5.3.1.5). Catalysed by xylose isomerase: xylA (DK48_1543).
* D-Fructose <=> D-Fructose 6-phosphate. ATP + D-Fructose <=> ADP + D-Fructose 6-phosphate (R00760, EC 2.7.1.4). Catalysed by fructokinase: DK48_1993.
* D-Fructose 1-phosphate <=> Glycerone phosphate. D-Fructose 1-phosphate <=> Glycerone phosphate + D-Glyceraldehyde (R02568, EC 4.1.2.13). Catalysed by fructose-bisphosphate aldolase, class II: fba.
* D-Mannose <=> D-Mannose 6-phosphate. Protein N(pi)-phospho-L-histidine + D-Mannose <=> Protein histidine + D-Mannose 6-phosphate (R02630, EC 2.7.1.191). Catalysed by mannose PTS system EIIA component: DK48_91.
* alpha-D-Glucose <=> beta-D-Glucose (R01602, EC 5.1.3.3). Catalysed by aldose 1-epimerase: galm.
* beta-D-Glucose <=> beta-D-Glucose 6-phosphate. ATP + beta-D-Glucose <=> ADP + beta-D-Glucose 6-phosphate (R01600, EC 2.7.1.2). Catalysed by glucokinase: glk.
* CTP <=> CMP. CTP + H2O <=> CMP + Diphosphate (R00515, EC 3.6.1.9, 3.6.1.-). Catalysed by nucleoside triphosphate diphosphatase: DK48_1047; nucleoside triphosphate pyrophosphatase: maf (DK48_117), maf (DK48_1827).
* CMP <=> Cytidine. CMP + H2O <=> Cytidine + Orthophosphate (R00511, EC 3.1.3.5). Catalysed by 5'/3'-nucleotidase: surE.
* CDP <=> CMP. ATP + CMP <=> ADP + CDP (R00512, EC 2.7.4.25). Catalysed by CMP/dCMP kinase: cmk (DK48_2078).
* dCTP <=> dUTP. dCTP + H2O <=> dUTP + Ammonia (R02325, EC 3.5.4.13). Catalysed by dCTP deaminase: DK48_1771.
* dUDP <=> dUMP. ATP + dUMP <=> ADP + dUDP (R02098, EC 2.7.4.9). Catalysed by dTMP kinase: tmk.
* D-Lysine <=> 6-Amino-2-oxohexanoate. D-Lysine + 2-Oxo acid <=> 6-Amino-2-oxohexanoate + D-Amino acid (R02851, EC 2.6.1.21). Catalysed by D-alanine transaminase: DK48_2399.
* L-Serine <=> Dehydroalanine. L-Serine <=> Dehydroalanine + H2O (R00590, EC 4.3.1.17). Catalysed by L-serine dehydratase: DK48_942.
* L-Serine <=> 5,10-Methylenetetrahydromethanopterin. L-Serine + 5,6,7,8-Tetrahydromethanopterin <=> 5,10-Methylenetetrahydromethanopterin + Glycine + H2O (R09099, EC 2.1.2.1). Catalysed by glycine hydroxymethyltransferase: DK48_1336.
* N-Acetyl-D-glucosamine <=> N-Acetyl-alpha-D-glucosamine 1-phosphate. N-Acetyl-D-glucosamine + ATP <=> N-Acetyl-alpha-D-glucosamine 1-phosphate + ADP (R08968, EC 2.7.1.162, 2.7.1.-). Catalysed by N-acetylmuramate 1-kinase: DK48_87.
* Chitobiose <=> N-Acetyl-D-glucosamine. Chitobiose + H2O <=> 2 N-Acetyl-D-glucosamine (R00022, EC 3.2.1.52). Catalysed by beta-N-acetylhexosaminidase: DK48_1229.
* Uroporphyrinogen I <=> Coproporphyrinogen I. Uroporphyrinogen I <=> Coproporphyrinogen I + 4 CO2 (R04972, EC 4.1.1.37). Catalysed by uroporphyrinogen decarboxylase: hemE.
* Heme <=> Heme O. Heme + H2O + trans,trans-Farnesyl diphosphate <=> Heme O + Diphosphate (R07411, EC 2.5.1.141). Catalysed by heme o synthase: cyoE (DK48_1625).
* Heme O <=> Heme A. Heme O + H2O + 2 Acceptor <=> Heme A + 2 Reduced acceptor (R07412, EC 1.17.99.9). Catalysed by heme a synthase: DK48_1315.
* Hydroxyproline <=> L-1-Pyrroline-3-hydroxy-5-carboxylate. Hydroxyproline + NAD+ <=> L-1-Pyrroline-3-hydroxy-5-carboxylate + NADH + H+ (R03291, EC 1.5.1.2). Catalysed by pyrroline-5-carboxylate reductase: proC.
* Hydroxyproline <=> L-1-Pyrroline-3-hydroxy-5-carboxylate. Hydroxyproline + NADP+ <=> L-1-Pyrroline-3-hydroxy-5-carboxylate + NADPH + H+ (R03293, EC 1.5.1.2). Catalysed by pyrroline-5-carboxylate reductase: proC.
* alpha-D-Ribose 1-phosphate <=> D-Ribose 5-phosphate (R01057, EC 5.4.2.2). Catalysed by phosphoglucomutase: pgm.
* UMP <=> UTP. UTP + H2O <=> UMP + Diphosphate (R00662, EC 3.6.1.9, 3.6.1.-). Catalysed by nucleoside triphosphate diphosphatase: DK48_1047; nucleoside triphosphate pyrophosphatase: maf.
* UMP <=> Uridine. UMP + H2O <=> Uridine + Orthophosphate (R00963, EC 3.1.3.5). Catalysed by 5'/3'-nucleotidase: surE.
* UMP <=> Uracil. UMP + Diphosphate <=> Uracil + 5-Phospho-alpha-D-ribose 1-diphosphate (R00966, EC 2.4.2.9). Catalysed by uracil phosphoribosyltransferase: upp (DK48_2827).
* Thiamin diphosphate <=> Thiamin triphosphate. Thiamin diphosphate + ADP <=> Thiamin triphosphate + AMP (R11319, EC 2.7.4.3). Catalysed by adenylate kinase: DK48_1375, DK48_909.
* Inositol 1-phosphate <=> myo-Inositol. Inositol 1-phosphate + H2O <=> myo-Inositol + Orthophosphate (R01185, EC 3.1.3.25). Catalysed by myo-inositol-1(or 4)-monophosphatase: DK48_2190, DK48_2490, suhB.
* myo-Inositol <=> 2,4,6/3,5-Pentahydroxycyclohexanone. myo-Inositol + NAD+ <=> 2,4,6/3,5-Pentahydroxycyclohexanone + NADH + H+ (R01183, EC 1.1.1.18). Catalysed by myo-inositol 2-dehydrogenase / D-chiro-inositol 1-dehydrogenase: idhA (DK48_2184).
* 2,4,6/3,5-Pentahydroxycyclohexanone <=> 3D-3,5/4-Trihydroxycyclohexane-1,2-dione. 2,4,6/3,5-Pentahydroxycyclohexanone <=> 3D-3,5/4-Trihydroxycyclohexane-1,2-dione + H2O (R02782, EC 4.2.1.44). Catalysed by inosose dehydratase: DK48_2188.
* 3D-3,5/4-Trihydroxycyclohexane-1,2-dione <=> 5-Deoxy-D-glucuronate. 3D-3,5/4-Trihydroxycyclohexane-1,2-dione + H2O <=> 5-Deoxy-D-glucuronate (R08603, EC 3.7.1.22). Catalysed by 3D-(3,5/4)-trihydroxycyclohexane-1,2-dione acylhydrolase (decyclizing): DK48_2187.
* 5-Deoxy-D-glucuronate <=> 2-Deoxy-5-keto-D-gluconic acid (R08503, EC 5.3.1.30). Catalysed by 5-deoxy-glucuronate isomerase: DK48_2189.
* Menaquinone <=> Menaquinol. Menaquinone + H+ + NADH <=> Menaquinol + NAD+ (R02964, EC 1.6.5.2). Catalysed by NAD(P)H dehydrogenase (quinone): wrbA (DK48_1066).
* 4-Hydroxybenzoate <=> 3,4-Dihydroxybenzoate. 4-Hydroxybenzoate + Oxygen + NADPH + H+ <=> 3,4-Dihydroxybenzoate + NADP+ + H2O (R01298, EC 1.14.13.2). Catalysed by p-hydroxybenzoate 3-monooxygenase: pobA (DK48_2120).
* 2-Polyprenyl-6-methoxyphenol <=> 2-Polyprenyl-6-methoxy-1,4-benzoquinone. 2-Polyprenyl-6-methoxyphenol + Oxygen <=> 2-Polyprenyl-6-methoxy-1,4-benzoquinone + H2O (R08773, EC 1.14.13.-). Catalysed by 2-octaprenyl-6-methoxyphenol hydroxylase: DK48_277, DK48_3162.
* 2-Polyprenyl-6-methoxy-1,4-benzoquinone <=> 2-Polyprenyl-3-methyl-6-methoxy-1,4-benzoquinone. 2-Polyprenyl-6-methoxy-1,4-benzoquinone + S-Adenosyl-L-methionine <=> 2-Polyprenyl-3-methyl-6-methoxy-1,4-benzoquinone + S-Adenosyl-L-homocysteine (R08774). Catalysed by demethylmenaquinone methyltransferase / 2-methoxy-6-polyprenyl-1,4-benzoquinol methylase: DK48_2829.
* Links Ubiquinol and Ubiquinone. 2 Ubiquinol + Oxygen + 4 H+ <=> 2 Ubiquinone + 2 H2O + 4 H+ (R11325, EC 7.1.1.7). Catalysed by cytochrome bd ubiquinol oxidase subunit I: DK48_3104; cytochrome bd ubiquinol oxidase subunit II: cydB (DK48_3105).
* Links Ubiquinol and Ubiquinone. 2 Ubiquinol + Oxygen + 8 H+ <=> 2 Ubiquinone + 2 H2O + 8 H+ (R11335, EC 7.1.1.3). Catalysed by cytochrome o ubiquinol oxidase subunit II: cyoA (DK48_2064); cytochrome o ubiquinol oxidase subunit I: DK48_2063.
* Carboxynorspermidine <=> Norspermidine. Carboxynorspermidine <=> Norspermidine + CO2 (R09082, EC 4.1.1.96). Catalysed by carboxynorspermidine decarboxylase: nspC (DK48_1747).
* meso-2,6-Diaminoheptanedioate <=> UDP-N-acetylmuramoyl-L-alanyl-gamma-D-glutamyl-meso-2,6-diaminopimelate. ATP + UDP-N-acetylmuramoyl-L-alanyl-D-glutamate + meso-2,6-Diaminoheptanedioate <=> ADP + Orthophosphate + UDP-N-acetylmuramoyl-L-alanyl-gamma-D-glutamyl-meso-2,6-diaminopimelate (R02788, EC 6.3.2.13). Catalysed by UDP-N-acetylmuramoyl-L-alanyl-D-glutamate--2,6-diaminopimelate ligase: murE (DK48_700).
* UDP-N-acetylmuramoyl-L-alanyl-gamma-D-glutamyl-meso-2,6-diaminopimelate <=> UDP-N-acetylmuramoyl-L-alanyl-D-glutamyl-6-carboxy-L-lysyl-D-alanyl-D-alanine. ATP + UDP-N-acetylmuramoyl-L-alanyl-gamma-D-glutamyl-meso-2,6-diaminopimelate + D-Alanyl-D-alanine <=> ADP + Orthophosphate + UDP-N-acetylmuramoyl-L-alanyl-D-glutamyl-6-carboxy-L-lysyl-D-alanyl-D-alanine (R04617, EC 6.3.2.10). Catalysed by UDP-N-acetylmuramoyl-tripeptide--D-alanyl-D-alanine ligase: murF (DK48_701).
* UDP-N-acetylmuramoyl-L-alanyl-D-glutamyl-6-carboxy-L-lysyl-D-alanyl-D-alanine <=> Undecaprenyl-diphospho-N-acetylmuramoyl-L-alanyl-D-glutamyl-meso-2,6-diaminopimeloyl-D-alanyl-D-alanine. UDP-N-acetylmuramoyl-L-alanyl-D-glutamyl-6-carboxy-L-lysyl-D-alanyl-D-alanine + di-trans,poly-cis-Undecaprenyl phosphate <=> UMP + Undecaprenyl-diphospho-N-acetylmuramoyl-L-alanyl-D-glutamyl-meso-2,6-diaminopimeloyl-D-alanyl-D-alanine (R05630, EC 2.7.8.13). Catalysed by phospho-N-acetylmuramoyl-pentapeptide-transferase: mraY (DK48_702).
* Undecaprenyl-diphospho-N-acetylmuramoyl-L-alanyl-D-glutamyl-meso-2,6-diaminopimeloyl-D-alanyl-D-alanine <=> Undecaprenyl-diphospho-N-acetylmuramoyl-(N-acetylglucosamine)-L-alanyl-D-glutamyl-meso-2,6-diaminopimeloyl-D-alanyl-D-alanine. Undecaprenyl-diphospho-N-acetylmuramoyl-L-alanyl-D-glutamyl-meso-2,6-diaminopimeloyl-D-alanyl-D-alanine + UDP-N-acetyl-alpha-D-glucosamine <=> Undecaprenyl-diphospho-N-acetylmuramoyl-(N-acetylglucosamine)-L-alanyl-D-glutamyl-meso-2,6-diaminopimeloyl-D-alanyl-D-alanine + UDP (R05032, EC 2.4.1.227). Catalysed by UDP-N-acetylglucosamine--N-acetylmuramyl-(pentapeptide) pyrophosphoryl-undecaprenol N-acetylglucosamine transferase: murG (DK48_705).
* UDP-glucose <=> D-Glucose 1-phosphate. UDP-glucose + H2O <=> UMP + D-Glucose 1-phosphate (R00287, EC 3.6.1.9). Catalysed by nucleoside triphosphate diphosphatase: DK48_1047.
* D-Glucuronolactone <=> D-Glucarate. D-Glucuronolactone + NAD+ + 2 H2O <=> D-Glucarate + NADH + H+ (R02957, EC 1.2.1.3). Catalysed by aldehyde dehydrogenase (NAD+): DK48_1910, aldA, DK48_2877.
* 2,5-Dioxopentanoate <=> 2-Oxoglutarate. 2,5-Dioxopentanoate + NAD+ + H2O <=> 2-Oxoglutarate + NADH + H+ (R11768, EC 1.2.1.-). Catalysed by alpha-ketoglutaric semialdehyde dehydrogenase: DK48_1903.
* O-Succinyl-L-homoserine <=> L-Homocysteine. O-Succinyl-L-homoserine + Hydrogen sulfide <=> L-Homocysteine + Succinate (R01288, EC 2.5.1.-). Catalysed by O-succinylhomoserine sulfhydrylase: metZ (DK48_1772).
* Indole-3-acetaldehyde <=> Indole-3-acetate. Indole-3-acetaldehyde + NAD+ + H2O <=> Indole-3-acetate + NADH + H+ (R02678, EC 1.2.1.3). Catalysed by aldehyde dehydrogenase (NAD+): DK48_1910, aldA, DK48_2877.
* (Indol-3-yl)acetamide <=> Indole-3-acetate. (Indol-3-yl)acetamide + H2O <=> Indole-3-acetate + Ammonia (R03096, EC 3.5.1.4). Catalysed by amidase: DK48_2597, DK48_2793.
* 3-Oxoadipyl-CoA <=> 3-Oxoadipate. Succinyl-CoA + 3-Oxoadipate <=> Succinate + 3-Oxoadipyl-CoA (R02990, EC 2.8.3.6). Catalysed by 3-oxoadipate CoA-transferase, alpha subunit: DK48_2117; 3-oxoadipate CoA-transferase, beta subunit: DK48_2116.
* 3-Hydroxyanthranilate <=> Cinnavalininate. 2 3-Hydroxyanthranilate + 4 Oxygen <=> Cinnavalininate + 2 Superoxide + 2 Hydrogen peroxide + 2 H+ (R02670, EC 1.11.1.6). Catalysed by catalase: katA (DK48_2993).
* Nicotinate D-ribonucleotide <=> Nicotinate. Nicotinate D-ribonucleotide + Diphosphate + ADP + Orthophosphate <=> Nicotinate + 5-Phospho-alpha-D-ribose 1-diphosphate + ATP + H2O + H+ (R01724, EC 6.3.4.21). Catalysed by nicotinate phosphoribosyltransferase: pncB (DK48_1996).
* Nicotinate <=> Nicotinamide. Nicotinamide + H2O <=> Nicotinate + Ammonia (R01268, EC 3.5.1.19). Catalysed by nicotinamidase/pyrazinamidase: DK48_673.
* Nicotinate D-ribonucleotide <=> Deamino-NAD+. Deamino-NAD+ + H2O <=> AMP + Nicotinate D-ribonucleotide (R03004, EC 3.6.1.22, 3.6.1.9). Catalysed by NAD+ diphosphatase: DK48_2068; nucleoside triphosphate diphosphatase: DK48_1047.
* Nicotinate D-ribonucleotide <=> Nicotinate D-ribonucleoside. Nicotinate D-ribonucleotide + H2O <=> Nicotinate D-ribonucleoside + Orthophosphate (R03346, EC 3.1.3.5). Catalysed by 5'/3'-nucleotidase: surE.
* NAD+ <=> NADP+. ATP + NAD+ <=> ADP + NADP+ (R00104, EC 2.7.1.23). Catalysed by NAD+ kinase: DK48_1175.
* NAD+ <=> NADP+. NADPH + NAD+ + H+ <=> NADP+ + NADH + H+ (R13176, EC 7.1.1.1). Catalysed by proton-translocating NAD(P)+ transhydrogenase subunit alpha: DK48_2436, DK48_2437; proton-translocating NAD(P)+ transhydrogenase subunit beta: pntB (DK48_2435).
* dGDP <=> dGTP. dGTP + Pyruvate <=> dGDP + Phosphoenolpyruvate (R01858, EC 2.7.1.40). Catalysed by pyruvate kinase: pyk.
* dGDP <=> dGMP. ATP + dGMP <=> ADP + dGDP (R02090, EC 2.7.4.8). Catalysed by guanylate kinase: gmk.
* dCDP <=> dCMP. ATP + dCMP <=> ADP + dCDP (R01665, EC 2.7.4.25). Catalysed by CMP/dCMP kinase: cmk.
* Links Enzyme N6-(lipoyl)lysine + 4-Methyl-2-oxopentanoate and [Dihydrolipoyllysine-residue (2-methylpropanoyl)transferase] S-(3-methylbutanoyl)dihydrolipoyllysine. 4-Methyl-2-oxopentanoate + Enzyme N6-(lipoyl)lysine <=> [Dihydrolipoyllysine-residue (2-methylpropanoyl)transferase] S-(3-methylbutanoyl)dihydrolipoyllysine + CO2 (R01702, EC 1.2.4.4). Catalysed by 2-oxoisovalerate dehydrogenase E1 component subunit alpha: bkdA1; 2-oxoisovalerate dehydrogenase E1 component subunit beta: bkdA2; 2-oxoisovalerate dehydrogenase E1 component: DK48_2656, DK48_2811.
* L-Alanine <=> D-Alanine (R00401, EC 5.1.1.1). Catalysed by alanine racemase: alr (DK48_2388).
* 2,3-Dihydroxytoluene <=> 2-Hydroxy-6-keto-2,4-heptadienoate. 2,3-Dihydroxytoluene + Oxygen <=> 2-Hydroxy-6-keto-2,4-heptadienoate (R04089, EC 1.13.11.2). Catalysed by catechol 2,3-dioxygenase: DK48_1258.
* 4-Guanidinobutanamide <=> 4-Guanidinobutanoate. 4-Guanidinobutanamide + H2O <=> 4-Guanidinobutanoate + Ammonia (R03180, EC 3.5.1.4). Catalysed by amidase: DK48_2597, DK48_2793.
* D-Arginine <=> 5-Guanidino-2-oxopentanoate. D-Arginine + 2-Oxo acid <=> 5-Guanidino-2-oxopentanoate + D-Amino acid (R02924, EC 2.6.1.21). Catalysed by D-alanine transaminase: DK48_2399.
* Indole <=> L-Tryptophan. L-Serine + Indole <=> L-Tryptophan + H2O (R00674, EC 4.2.1.20). Catalysed by tryptophan synthase alpha chain: trpA; tryptophan synthase beta chain: trpB.
* Pyridoxal phosphate <=> Pyridoxamine phosphate. Pyridoxamine phosphate + H2O + Oxygen <=> Pyridoxal phosphate + Ammonia + Hydrogen peroxide (R00277, EC 1.4.3.5). Catalysed by pyridoxamine 5'-phosphate oxidase: pdxH.
* Pyridoxamine phosphate <=> Pyridoxamine. ATP + Pyridoxamine <=> ADP + Pyridoxamine phosphate (R02493, EC 2.7.1.35). Catalysed by pyridoxine kinase: DK48_343.
* 2-Dehydro-3-deoxy-D-gluconate <=> (4S)-4,6-Dihydroxy-2,5-dioxohexanoate. 2-Dehydro-3-deoxy-D-gluconate + NAD+ <=> (4S)-4,6-Dihydroxy-2,5-dioxohexanoate + NADH + H+ (R01542, EC 1.1.1.127). Catalysed by 2-dehydro-3-deoxy-D-gluconate 5-dehydrogenase: DK48_2443.
* O-Phospho-L-serine <=> L-Cysteine. O-Phospho-L-serine + Hydrogen sulfide <=> L-Cysteine + Orthophosphate (R07274, EC 2.5.1.47). Catalysed by cysteine synthase: DK48_1062, DK48_215.
* Thiamine <=> 5-(2-Hydroxyethyl)-4-methylthiazole + 4-Amino-5-hydroxymethyl-2-methylpyrimidine. Thiamine + H2O <=> 4-Amino-5-hydroxymethyl-2-methylpyrimidine + 5-(2-Hydroxyethyl)-4-methylthiazole + H+ (R02133, EC 3.5.99.2). Catalysed by thiaminase (transcriptional activator TenA): tenA (DK48_1901).
* 4-Amino-5-aminomethyl-2-methylpyrimidine <=> 4-Amino-5-hydroxymethyl-2-methylpyrimidine. 4-Amino-5-aminomethyl-2-methylpyrimidine + H2O <=> 4-Amino-5-hydroxymethyl-2-methylpyrimidine + Ammonia (R09993, EC 3.5.99.2). Catalysed by thiaminase (transcriptional activator TenA): tenA.
* dTTP <=> dTMP. dTTP + H2O <=> dTMP + Diphosphate (R11323, EC 3.6.1.9, 3.6.1.-). Catalysed by nucleoside triphosphate diphosphatase: DK48_1047; nucleoside triphosphate pyrophosphatase: maf.
* Thymidine <=> dTMP. dTMP + H2O <=> Thymidine + Orthophosphate (R01569, EC 3.1.3.5, 3.1.3.89). Catalysed by 5'/3'-nucleotidase: surE; 5'-nucleotidase: DK48_1431.
* 7,8-Diaminononanoate <=> 8-Amino-7-(carboxyamino)nonanoate. 7,8-Diaminononanoate + CO2 <=> 8-Amino-7-(carboxyamino)nonanoate (R12933, EC 6.3.3.3). Catalysed by dethiobiotin synthetase: bioD.
* 3-Hydroxypimeloyl-CoA <=> 3-Oxopimeloyl-CoA. 3-Hydroxypimeloyl-CoA + NAD+ <=> 3-Oxopimeloyl-CoA + NADH + H+ (R05305, EC 1.1.1.35). Catalysed by 3-hydroxyacyl-CoA dehydrogenase / enoyl-CoA hydratase / 3-hydroxybutyryl-CoA epimerase: DK48_2260.
* Biotin <=> Biotinyl-5'-AMP. ATP + Biotin <=> Diphosphate + Biotinyl-5'-AMP (R01074, EC 6.3.4.15). Catalysed by BirA family transcriptional regulator, biotin operon repressor / biotin---[acetyl-CoA-carboxylase] ligase: DK48_1286.
* Biotinyl-5'-AMP <=> Holo-[carboxylase]. Biotinyl-5'-AMP + Apo-[carboxylase] <=> AMP + Holo-[carboxylase] (R05145, EC 6.3.4.15). Catalysed by BirA family transcriptional regulator, biotin operon repressor / biotin---[acetyl-CoA-carboxylase] ligase: DK48_1286.
* (S)-Ureidoglycine <=> (S)-Ureidoglycolate. (S)-Ureidoglycine + H2O <=> (S)-Ureidoglycolate + Ammonia (R05554, EC 3.5.3.26). Catalysed by (S)-ureidoglycine aminohydrolase: DK48_1736.
* (S)-Ureidoglycolate <=> Urea. (S)-Ureidoglycolate <=> Glyoxylate + Urea (R00776, EC 4.3.2.3). Catalysed by ureidoglycolate lyase: DK48_1588.
* Urea <=> HCO3-. Urea + 2 H2O <=> HCO3- + 2 Ammonia (R13420, EC 3.5.1.5). Catalysed by urease subunit alpha: ureC (DK48_1807), ureC (DK48_771); urease subunit beta: ureB1 (DK48_1808), ureB (DK48_772); urease subunit gamma: ureA1 (DK48_1810), ureA (DK48_773).
* HCO3- <=> CO2. HCO3- + H+ <=> CO2 + H2O (R10092, EC 4.2.1.1). Catalysed by carbonic anhydrase: DK48_2255, DK48_344; carbonic anhydrase: DK48_863.
* 4a-Hydroxytetrahydrobiopterin <=> Dihydrobiopterin. 4a-Hydroxytetrahydrobiopterin <=> Dihydrobiopterin + H2O (R04734, EC 4.2.1.96). Catalysed by 4a-hydroxytetrahydrobiopterin dehydratase: DK48_2027.
* Tetrahydrobiopterin <=> 7,8-Dihydrobiopterin. Tetrahydrobiopterin + NADP+ <=> 7,8-Dihydrobiopterin + NADPH + H+ (R11765, EC 1.5.1.3). Catalysed by dihydrofolate reductase: DK48_736.
* L-Ornithine <=> L-Proline. L-Ornithine <=> L-Proline + Ammonia (R00671, EC 4.3.1.12). Catalysed by ornithine cyclodeaminase: DK48_2362.
* Reduced FMN <=> Dimethylbenzimidazole. Reduced FMN + Oxygen <=> Dimethylbenzimidazole + D-Erythrose 4-phosphate + H2O (R09083, EC 1.13.11.79). Catalysed by 5,6-dimethylbenzimidazole synthase: bluB (DK48_2839).
* Reduced FMN <=> Prenylated FMNH2. Dimethylallyl phosphate + Reduced FMN <=> Prenylated FMNH2 + Orthophosphate (R11225, EC 2.5.1.129). Catalysed by flavin prenyltransferase: DK48_2940.
* 2-Hydroxyhepta-2,4-dienedioate <=> 2,4-Dihydroxyhept-2-enedioate. 2-Hydroxyhepta-2,4-dienedioate + H2O <=> 2,4-Dihydroxyhept-2-enedioate (R06897, EC 4.2.1.-). Catalysed by 2-oxo-hept-3-ene-1,7-dioate hydratase: hpaH (DK48_2733).
* 2-Oxohept-3-enedioate <=> 2,4-Dihydroxyhept-2-enedioate. 2-Oxohept-3-enedioate + H2O <=> 2,4-Dihydroxyhept-2-enedioate (R04132, EC 4.2.1.-). Catalysed by 2-oxo-hept-3-ene-1,7-dioate hydratase: hpaH.
* S-(Hydroxymethyl)glutathione <=> S-Formylglutathione. S-(Hydroxymethyl)glutathione + NAD+ <=> S-Formylglutathione + NADH + H+ (R06983, EC 1.1.1.284). Catalysed by S-(hydroxymethyl)glutathione dehydrogenase / alcohol dehydrogenase: DK48_1979.
* S-Formylglutathione <=> Formate. S-Formylglutathione + H2O <=> Formate + Glutathione (R00527, EC 3.1.2.12). Catalysed by S-formylglutathione hydrolase: fghA (DK48_1983).
* Molybdoenzyme molybdenum cofactor <=> Guanylyl molybdenum cofactor. Molybdoenzyme molybdenum cofactor + GTP <=> Guanylyl molybdenum cofactor + Diphosphate (R11581, EC 2.7.7.77). Catalysed by molybdenum cofactor guanylyltransferase: DK48_1159.
* 5-Oxoproline <=> L-Glutamate. ATP + 5-Oxoproline + 2 H2O <=> ADP + Orthophosphate + L-Glutamate (R00251, EC 3.5.2.9). Catalysed by 5-oxoprolinase (ATP-hydrolysing): DK48_2154.
* Propanoate <=> Propanoyl-CoA. ATP + Propanoate + CoA <=> AMP + Diphosphate + Propanoyl-CoA (R00925, EC 6.2.1.1, 6.2.1.17). Catalysed by acetyl-CoA synthetase: DK48_3050, acs; propionyl-CoA synthetase: DK48_427.
* Propanoate <=> Propanoyl-CoA. Acetyl-CoA + Propanoate <=> Acetate + Propanoyl-CoA (R00928, EC 2.8.3.1). Catalysed by propionate CoA-transferase: DK48_138.
* Propanoate <=> Propanoyl phosphate. ATP + Propanoate <=> ADP + Propanoyl phosphate (R01353, EC 2.7.2.1). Catalysed by acetate kinase: ackA.
* myo-Inositol 4-phosphate <=> myo-Inositol. myo-Inositol 4-phosphate + H2O <=> myo-Inositol + Orthophosphate (R01186, EC 3.1.3.25). Catalysed by myo-inositol-1(or 4)-monophosphatase: DK48_2190, DK48_2490, suhB.
* Glycerone <=> Glycerone phosphate. Phosphoenolpyruvate + Glycerone <=> Pyruvate + Glycerone phosphate (R01012, EC 2.7.1.121). Catalysed by phosphoenolpyruvate---glycerone phosphotransferase subunit DhaK: DK48_522, DK48_525; phosphoenolpyruvate---glycerone phosphotransferase subunit DhaL: dhaL (DK48_523), dhaL (DK48_526).
* 4-Aminobutyraldehyde <=> 4-Aminobutanoate. 4-Aminobutyraldehyde + NADP+ + H2O <=> 4-Aminobutanoate + NADPH + H+ (R01986, EC 1.2.1.3). Catalysed by aldehyde dehydrogenase (NAD+): DK48_1910, aldA, DK48_2877.
* 4-Aminobutyraldehyde <=> 4-Aminobutanoate. 4-Aminobutyraldehyde + NAD+ + H2O <=> 4-Aminobutanoate + NADH + H+ (R02549, EC 1.2.1.3). Catalysed by aldehyde dehydrogenase (NAD+): DK48_1910, aldA, DK48_2877.
* Carboxyspermidine <=> Spermidine. Carboxyspermidine <=> Spermidine + CO2 (R09081, EC 4.1.1.96). Catalysed by carboxynorspermidine decarboxylase: nspC.
* 3,4-Dihydroxymandelaldehyde <=> 3,4-Dihydroxyphenylethyleneglycol. 3,4-Dihydroxyphenylethyleneglycol + NAD+ <=> 3,4-Dihydroxymandelaldehyde + NADH + H+ (R04880, EC 1.1.1.1). Catalysed by alcohol dehydrogenase: DK48_2204; S-(hydroxymethyl)glutathione dehydrogenase / alcohol dehydrogenase: DK48_1979; alcohol dehydrogenase, propanol-preferring: DK48_1051, DK48_1909.
* Creatinine <=> Creatine. Creatinine + H2O <=> Creatine (R01884, EC 3.5.2.10). Catalysed by creatinine amidohydrolase: DK48_2449.
* L-Glutamate 5-semialdehyde <=> L-Glutamate. L-Glutamate 5-semialdehyde + NAD+ + H2O <=> L-Glutamate + NADH + H+ (R00245, EC 1.2.1.88). Catalysed by RHH-type transcriptional regulator, proline utilization regulon repressor / proline dehydrogenase / delta 1-pyrroline-5-carboxylate dehydrogenase: DK48_2194.
* 3'-Phosphoadenylyl sulfate <=> Adenylyl sulfate. 3'-Phosphoadenylyl sulfate + H2O <=> Adenylyl sulfate + Orthophosphate (R00508, EC 3.1.3.7). Catalysed by 3'(2'), 5'-bisphosphate nucleotidase: cysQ (DK48_1918).
* D-Galactose <=> D-Galactono-1,4-lactone. D-Galactose + NAD+ <=> D-Galactono-1,4-lactone + NADH + H+ (R01094, EC 1.1.1.48). Catalysed by D-galactose 1-dehydrogenase: DK48_2407.
* D-Galactose <=> D-Galactono-1,4-lactone. D-Galactose + NADP+ <=> D-Galactono-1,4-lactone + NADPH + H+ (R01097, EC 1.1.1.48). Catalysed by D-galactose 1-dehydrogenase: DK48_2407.
* sn-Glycerol 3-phosphate <=> Glycerone phosphate. sn-Glycerol 3-phosphate + NAD+ <=> Glycerone phosphate + NADH + H+ (R00842, EC 1.1.1.94). Catalysed by glycerol-3-phosphate dehydrogenase (NAD(P)+): DK48_286.
* sn-Glycerol 3-phosphate <=> Glycerone phosphate. sn-Glycerol 3-phosphate + NADP+ <=> Glycerone phosphate + NADPH + H+ (R00844, EC 1.1.1.94). Catalysed by glycerol-3-phosphate dehydrogenase (NAD(P)+): DK48_286.
* sn-Glycerol 3-phosphate <=> Glycerone phosphate. sn-Glycerol 3-phosphate + FAD <=> Glycerone phosphate + FADH2 (R00848, EC 1.1.5.3). Catalysed by glycerol-3-phosphate dehydrogenase: DK48_1913.
* sn-Glycerol 3-phosphate <=> 1-Acyl-sn-glycerol 3-phosphate. Acyl phosphate + sn-Glycerol 3-phosphate <=> 1-Acyl-sn-glycerol 3-phosphate + Orthophosphate (R12241, EC 2.3.1.275). Catalysed by acyl phosphate:glycerol-3-phosphate acyltransferase: plsY (DK48_3190).
* 1,2-Diacyl-sn-glycerol <=> Phosphatidate. ATP + 1,2-Diacyl-sn-glycerol <=> ADP + Phosphatidate (R02240, EC 2.7.1.107). Catalysed by diacylglycerol kinase (ATP): DK48_1100.
* N-Acetyl-D-glucosamine 6-phosphate <=> D-Glucosamine 6-phosphate. N-Acetyl-D-glucosamine 6-phosphate + H2O <=> D-Glucosamine 6-phosphate + Acetate (R02059, EC 3.5.1.25). Catalysed by N-acetylglucosamine-6-phosphate deacetylase: nagA (DK48_2376).
* N-Acetyl-D-glucosamine 6-phosphate <=> N-Acetyl-D-mannosamine 6-phosphate (R02087, EC 5.1.3.9). Catalysed by N-acetylmannosamine-6-phosphate 2-epimerase / N-acetylmannosamine kinase: DK48_3031.
* Taurocholate <=> Cholic acid. Taurocholate + H2O <=> Cholic acid + Taurine (R02797, EC 3.5.1.24). Catalysed by choloylglycine hydrolase: DK48_671.
* Glycocholate <=> Cholic acid. Glycocholate + H2O <=> Cholic acid + Glycine (R05835, EC 3.5.1.24). Catalysed by choloylglycine hydrolase: DK48_671.
* CDP-diacylglycerol <=> Phosphatidylglycerophosphate. CDP-diacylglycerol + sn-Glycerol 3-phosphate <=> CMP + Phosphatidylglycerophosphate (R01801, EC 2.7.8.5). Catalysed by CDP-diacylglycerol---glycerol-3-phosphate 3-phosphatidyltransferase: pgsA (DK48_1399).
